Arginine and proline metabolism in Lactobacillus helveticus CNRZ32
Subsystem of KBase model GCF_000422165.1, a genome-scale metabolic model of Lactobacillus helveticus CNRZ32. It holds 5 reactions and 3 genes.
The model file names no subsystems; reactions are grouped by the subsystem or pathway that their identifiers have in BiGG, VMH, KEGG or MetaCyc, so a group may be only a fragment of its pathway.

- L-Glutamate5-semialdehyde -> H2O + H+ + 1-Pyrroline-5-carboxylate in the cytosol. L-glutamate 5-semialdehyde dehydratase (spontaneous), no gene assigned.
- NADPH + 2 H+ + 1-Pyrroline-5-carboxylate -> NADP + L-Proline in the cytosol. L-Proline:NADP+ 5-oxidoreductase (EC 1.5.1.2), no gene assigned.
- H2O + 4-Guanidinobutanamide -> NH3 + 4-Guanidinobutanoate in the cytosol. 4-Guanidinobutanamide amidohydrolase (EC 3.5.1.4), encoded by LHE_RS15100.
- L-Glutamate + L-Glutamate5-semialdehyde -> 2-Oxoglutarate + Ornithine in the cytosol. L-Ornithine:2-oxo-acid aminotransferase (EC 2.6.1.13), no gene assigned.
- Ornithine + H+ -> CO2 + Putrescine in the cytosol. L-ornithine carboxy-lyase (putrescine-forming) (EC 4.1.1.17), encoded by LHE_RS17255 and LHE_RS13895.